aureme_model (pg42876/Project_DraftModels): Glutamate metabolism
Organism: an organism or community that the file does not name
3 reactions and 2 genes.

reaction | equation | compartment | EC | gene rule | PMID
glutamine-fructose-6-phosphate transaminase | D-Fructose 6-phosphate + L-Glutamine ⇌ D-Glucosamine 6-phosphate + L-Glutamate | cytoplasm | 2.6.1.16 | tr|K2QWN8|K2QWN8_METFP | -
Glutamyl-tRNA synthetase | ATP + L-Glutamate + tRNA (Glu) ⇌ AMP + L-Glutamyl-tRNA(Glu) + H+ + Diphosphate | cytoplasm | 6.1.1.17 | tr|K2QD24|K2QD24_METFP | -
Nonspecific glutamyl-tRNA synthase (glutrna(gln) forming) | ATP + L-Glutamate + tRNA(Gln) ⇌ AMP + L-glutaminyl-tRNA(gln) + H+ + Diphosphate | cytoplasm | 6.1.1.24 | tr|K2QD24|K2QD24_METFP | -